Fatty acid elongation in Clostridiales bacterium VE202-14
Subsystem of 1232452.0 (lanl/friendlyNets), a genome-scale metabolic model of Clostridiales bacterium VE202-14. It holds 6 reactions and 2 genes.
The model file names no subsystems; reactions are grouped by the subsystem or pathway that their identifiers have in BiGG, VMH, KEGG or MetaCyc, so a group may be only a fragment of its pathway.

1. Hexanoyl-CoA:acetyl-CoA C-acyltransferase, EC 2.3.1.16
   Hexanoyl-CoA + Acetyl-CoA <-> 3-Oxooctanoyl-CoA + CoA  (cytosol)
   Genes: MCX7951432.1 or MCX7951458.1

2. Octanoyl-CoA:acetyl-CoA C-acyltransferase, EC 2.3.1.16
   Octanoyl-CoA + Acetyl-CoA <-> 3-Oxodecanoyl-CoA + CoA  (cytosol)
   Genes: MCX7951432.1 or MCX7951458.1 or MCX7951432.1 or MCX7951458.1

3. myristoyl-CoA:acetylCoA C-myristoyltransferase, EC 2.3.1.155, 2.3.1.16
   Myristoyl-CoA + Acetyl-CoA <-> 3-Oxopalmitoyl-CoA + CoA  (cytosol)
   Genes: MCX7951432.1 or MCX7951458.1

4. Decanoyl-CoA:acetyl-CoA C-acyltransferase, EC 2.3.1.16
   Decanoyl-CoA + Acetyl-CoA <-> 3-Oxododecanoyl-CoA + CoA  (cytosol)
   Genes: MCX7951432.1 or MCX7951458.1 or MCX7951432.1 or MCX7951458.1

5. butanoyl-CoA:acetyl-CoA C-butanoyltransferase, EC 2.3.1.16, 2.3.1.9
   Acetyl-CoA + Butyryl-CoA <-> 3-Oxohexanoyl-CoA + CoA  (cytosol)
   Genes: MCX7951458.1 or MCX7951432.1 or MCX7951458.1

6. Lauroyl-CoA:acetyl-CoA C-acyltransferase, EC 2.3.1.16
   Lauroyl-CoA + Acetyl-CoA <-> 3-Oxotetradecanoyl-CoA + CoA  (cytosol)
   Genes: MCX7951432.1 or MCX7951458.1 or MCX7951432.1 or MCX7951458.1